# Cardiolipin Biosynthesis CL(i-13:0/20:0/20:0/a-21:0) (PW247943)

Organism: Homo sapiens
Category: Metabolic

## Summary
Cardiolipin (CL) is an important component of the inner mitochondrial membrane where it constitutes about 20% of the total lipid composition. It is essential for the optimal function of numerous enzymes that are involved in mitochondrial energy metabolism (Wikipedia). Cardiolipin biosynthesis occurs mainly in the mitochondria, but there also exists an alternative synthesis route for CDP-diacylglycerol that takes place in the endoplasmic reticulum. This second route may supplement this pathway. All membrane-localized enzymes are coloured dark green in the image. First, dihydroxyacetone phosphate (or glycerone phosphate) from glycolysis is used by the cytosolic enzyme glycerol-3-phosphate dehydrogenase [NAD(+)] to synthesize sn-glycerol 3-phosphate. Second, the mitochondrial outer membrane enzyme glycerol-3-phosphate acyltransferase esterifies an acyl-group to the sn-1 position of sn-glycerol 3-phosphate to form 1-acyl-sn-glycerol 3-phosphate (lysophosphatidic acid or LPA). Third, the enzyme 1-acyl-sn-glycerol-3-phosphate acyltransferase converts LPA into phosphatidic acid (PA or 1,2-diacyl-sn-glycerol 3-phosphate) by esterifying an acyl-group to the sn-2 position of the glycerol backbone. PA is then transferred to the inner mitochondrial membrane to continue cardiolipin synthesis. Fourth, magnesium-dependent phosphatidate cytidylyltransferase catalyzes the conversion of PA into CDP-diacylglycerol. Fifth, CDP-diacylglycerol--glycerol-3-phosphate 3-phosphatidyltransferase synthesizes phosphatidylglycerophosphate (PGP). Sixth, phosphatidylglycerophosphatase and protein-tyrosine phosphatase dephosphorylates PGP to form phosphatidylglycerol (PG). Last, cardiolipin synthase catalyzes the synthesis of cardiolipin by transferring a phosphatidyl group from a second CDP-diacylglycerol to PG. It requires a divalent metal cation cofactor.

## Proteins
Glycerol-3-phosphate dehydrogenase [NAD(+)], cytoplasmic (GPD1, P21695); 1-Acyl-sn-glycerol-3-phosphate acyltransferase epsilon (AGPAT5, Q9NUQ2); Phosphatidate cytidylyltransferase 2 (CDS2, O95674); CDP-diacylglycerol--glycerol-3-phosphate 3-phosphatidyltransferase, mitochondrial (PGS1, Q32NB8); Phosphatidylglycerophosphatase and protein-tyrosine phosphatase 1 (PTPMT1, Q8WUK0); Cardiolipin synthase (CRLS1, Q9UJA2); Glycerol-3-phosphate acyltransferase

## Genes in the diagram
GPAM

## Metabolites
Coenzyme A; Cytidine monophosphate; Cytidine triphosphate; Dihydroxyacetone phosphate; Eicosanoyl-CoA; Glycerol 3-phosphate; Hydrogen Ion; Isotridecanoyl-CoA; LysoPA(i-13:0/0:0); NAD; NADH; PG(16:0/16:0); Phosphate; Pyrophosphate; Water

## Reactions among these elements
1. Dihydroxyacetone phosphate + NADH => Glycerol 3-phosphate + NAD; enzyme: Glycerol-3-phosphate dehydrogenase [NAD(+)], cytoplasmic (GPD1)
2. Isotridecanoyl-CoA + Glycerol 3-phosphate => Coenzyme A + LysoPA(i-13:0/0:0); enzyme: Glycerol-3-phosphate acyltransferase (GPAM)

## References
PMID 16678169, PMID 21173190, PMID 22409430, PMID 16460752